One subsystem of Lactobacillus_SEED_model (itsamit/BovineGut), a genome-scale metabolic model of an organism or community that the file does not name: 8 reactions and 8 genes.
The model file names no subsystems; reactions are grouped by the subsystem or pathway that their identifiers have in BiGG, VMH, KEGG or MetaCyc, so a group may be only a fragment of its pathway.

1. D xylose aldose ketose isomerase, EC 5.3.1.5
   Xylose <=> D-Lyxulose  (cytosol_0)
   Genes: fig|6666666.1104740.peg.943

2. UTP:alpha-D-glucose-1-phosphate uridylyltransferase, EC 2.7.7.9
   UTP + Glucose-1-phosphate <=> PPi + UDP-glucose  (cytosol_0)
   Genes: fig|6666666.1104740.peg.2029

3. UDP glucose NAD plus 6 oxidoreductase, EC 1.1.1.22
   H2O + 2 NAD + UDP-glucose <=> 2 NADH + 3 H+ + UDPglucuronate  (cytosol_0)
   Genes: fig|6666666.1104740.peg.1679

4. rxn05122, EC 3.2.1.67
   H2O + Digalacturonate <=> 2 D-Galacturonate  (cytosol_0)
   Genes: fig|6666666.1104740.peg.2127

5. L-ribulose-5-phosphate 3-epimerase, EC 5.-.-.-, 5.1.3.1, 5.1.3.22
   L-ribulose-5-phosphate <=> L-Xylulose 5-phosphate  (cytosol_0)
   Genes: fig|6666666.1104740.peg.7

6. L-Arabitol:NADP+ 1-oxidoreductase, EC 1.1.1.21
   NADP + L-Lyxitol <=> NADPH + H+ + L-Arabinose  (cytosol_0)
   Genes: fig|6666666.1104740.peg.777

7. L Arabinose aldose ketose isomerase, EC 5.3.1.4
   L-Arabinose <=> L-Ribulose  (cytosol_0)
   Genes: fig|6666666.1104740.peg.1414

8. L xylulose 1 phosphate glycolaldehyde lyase glycerone phosphate forming, EC 4.1.2.19
   L-Xylulose 1-phosphate <=> Glycerone-phosphate + Glycolaldehyde  (cytosol_0)
   Genes: fig|6666666.1104740.peg.1553

Subsystem: Pentose and glucuronate interconversions